EMBL GEMs Prevotella veroralis DSM 19559 JCM 6290: Nucleotide Metabolism
Organism: Prevotella veroralis DSM 19559 JCM 6290
3 reactions and 3 genes.
The model file names no subsystems; reactions are grouped by the subsystem or pathway that their identifiers have in BiGG, VMH, KEGG or MetaCyc, so a group may be only a fragment of its pathway.

- AMP + Inorganic triphosphate ⇌ ADP + Diphosphate in the cytosol. Adenylate kinase (Inorganic triphosphate) (EC 2.7.4.3), encoded by WP_018910373.1.
- CMP + H+ + H2O → Ammonium + UMP in the cytosol. CMP deaminase (EC 3.5.4.12), encoded by WP_018911242.1.
- ATP + Ammonium + UTP → ADP + CTP + 2 H+ + Phosphate in the cytosol. CTP synthase  NH3 (EC 6.3.4.2), encoded by WP_018910488.1.